Lipoic acid metabolism - Sphingobacterium sp. B29
KEGG pathway sphn00785
Organism: Sphingobacterium sp. B29 (Prokaryotes > Bacteria > Bacteroidota > Sphingobacterium)
Projected from a reference pathway through KEGG orthologs, so not all of it need apply to this organism.
Class: Metabolism > Metabolism of cofactors and vitamins

Lipoic acid biosynthesis, plants and bacteria, octanoyl-ACP => dihydrolipoyl-E2/H (module M00881, complete in this genome)
1. Octanoyl-[acp] => [Lipoyl-carrier protein E2]-N6-octanoyl-L-lysine. Octanoyl-[acp] + Lipoyl-carrier protein E2 <=> [Lipoyl-carrier protein E2]-N6-octanoyl-L-lysine + Acyl-carrier protein (R12427, EC 2.3.1.181). Catalysed by lipoyl(octanoyl) transferase: BV902_26785.
2. [Lipoyl-carrier protein E2]-N6-octanoyl-L-lysine => Enzyme N6-(dihydrolipoyl)lysine. [Lipoyl-carrier protein E2]-N6-octanoyl-L-lysine + [Fe-S] cluster scaffold protein carrying a [4Fe-4S]2+ cluster + 2 S-Adenosyl-L-methionine + 2 Reduced [2Fe-2S] ferredoxin + 8 H+ <=> Enzyme N6-(dihydrolipoyl)lysine + [Fe-S] cluster scaffold protein + 2 Hydrogen sulfide + 4 Fe2+ + 2 L-Methionine + 2 5'-Deoxyadenosine + 2 Oxidized [2Fe-2S] ferredoxin (R12423, EC 2.8.1.8). Catalysed by lipoyl synthase: BV902_04545.
3. From the substrate of step 1: Octanoyl-[acp] => [Glycine cleavage system H]-N6-octanoyl-L-lysine. Octanoyl-[acp] + Glycine cleavage system H <=> [Glycine cleavage system H]-N6-octanoyl-L-lysine + Acyl-carrier protein (R12428, EC 2.3.1.181). Catalysed by lipoyl(octanoyl) transferase: BV902_26785.
4. [Glycine cleavage system H]-N6-octanoyl-L-lysine => Dihydrolipoylprotein. [Glycine cleavage system H]-N6-octanoyl-L-lysine + [Fe-S] cluster scaffold protein carrying a [4Fe-4S]2+ cluster + 2 S-Adenosyl-L-methionine + 2 Reduced [2Fe-2S] ferredoxin + 8 H+ <=> Dihydrolipoylprotein + [Fe-S] cluster scaffold protein + 2 Hydrogen sulfide + 4 Fe2+ + 2 L-Methionine + 2 5'-Deoxyadenosine + 2 Oxidized [2Fe-2S] ferredoxin (R12424, EC 2.8.1.8). Catalysed by lipoyl synthase: BV902_04545.

Glycine cleavage system (module M00621, complete in this genome)
1. Glycine + Lipoylprotein <=> [Protein]-S8-aminomethyldihydrolipoyllysine + CO2 (R03425, EC 1.4.4.2). Catalysed by glycine cleavage system P protein (glycine dehydrogenase): BV902_01535.
2. [Protein]-S8-aminomethyldihydrolipoyllysine + Tetrahydrofolate <=> Dihydrolipoylprotein + 5,10-Methylenetetrahydrofolate + Ammonia (R04125, EC 2.1.2.10). Catalysed by glycine cleavage system T protein (aminomethyltransferase): BV902_01435.
3. Dihydrolipoylprotein <=> Lipoylprotein. Dihydrolipoylprotein + NAD+ <=> Lipoylprotein + NADH + H+ (R03815, EC 1.8.1.4). Catalysed by dihydrolipoyl dehydrogenase: BV902_05470, BV902_05485, BV902_22315.
4. From the substrate of step 2: Glycine + Tetrahydrofolate => Ammonia + 5,10-Methylenetetrahydrofolate. Glycine + Tetrahydrofolate + NAD+ <=> 5,10-Methylenetetrahydrofolate + Ammonia + CO2 + NADH + H+ (R01221, EC 1.4.1.27). Catalysed by glycine cleavage system P protein (glycine dehydrogenase): BV902_01535; dihydrolipoyl dehydrogenase: BV902_05470, BV902_05485, BV902_22315; glycine cleavage system T protein (aminomethyltransferase): BV902_01435; glycine cleavage system H protein: BV902_01165.

Further reactions
  Pyruvate + Thiamin diphosphate => 2-(alpha-Hydroxyethyl)thiamine diphosphate. Pyruvate + Thiamin diphosphate <=> 2-(alpha-Hydroxyethyl)thiamine diphosphate + CO2 (R00014, EC 1.2.4.1). Catalysed by pyruvate dehydrogenase E1 component subunit alpha: BV902_03875; pyruvate dehydrogenase E1 component subunit beta: BV902_01155.
  2-(alpha-Hydroxyethyl)thiamine diphosphate + Enzyme N6-(lipoyl)lysine <=> [Dihydrolipoyllysine-residue acetyltransferase] S-acetyldihydrolipoyllysine + Thiamin diphosphate (R03270, EC 1.2.4.1). Catalysed by pyruvate dehydrogenase E1 component subunit alpha: BV902_03875; pyruvate dehydrogenase E1 component subunit beta: BV902_01155.
  Enzyme N6-(dihydrolipoyl)lysine <=> Enzyme N6-(lipoyl)lysine. Enzyme N6-(dihydrolipoyl)lysine + NAD+ <=> Enzyme N6-(lipoyl)lysine + NADH + H+ (R07618, EC 1.8.1.4). Catalysed by dihydrolipoyl dehydrogenase: BV902_05470, BV902_05485, BV902_22315.
  2-Oxoglutarate + Thiamin diphosphate => 3-Carboxy-1-hydroxypropyl-ThPP. 2-Oxoglutarate + Thiamin diphosphate <=> 3-Carboxy-1-hydroxypropyl-ThPP + CO2 (R00621, EC 1.2.4.2). Catalysed by 2-oxoglutarate dehydrogenase E1 component: BV902_24120.
  3-Carboxy-1-hydroxypropyl-ThPP + Enzyme N6-(lipoyl)lysine <=> [Dihydrolipoyllysine-residue succinyltransferase] S-succinyldihydrolipoyllysine + Thiamin diphosphate (R03316, EC 1.2.4.2). Catalysed by 2-oxoglutarate dehydrogenase E1 component: BV902_24120.
  [Dihydrolipoyllysine-residue succinyltransferase] S-glutaryldihydrolipoyllysine => Enzyme N6-(dihydrolipoyl)lysine + Glutaryl-CoA. Glutaryl-CoA + Enzyme N6-(dihydrolipoyl)lysine <=> CoA + [Dihydrolipoyllysine-residue succinyltransferase] S-glutaryldihydrolipoyllysine (R02571, EC 2.3.1.61). Catalysed by 2-oxoglutarate dehydrogenase E2 component (dihydrolipoamide succinyltransferase): BV902_06700, BV902_24125.
  [Dihydrolipoyllysine-residue succinyltransferase] S-succinyldihydrolipoyllysine => Succinyl-CoA + Enzyme N6-(dihydrolipoyl)lysine. Succinyl-CoA + Enzyme N6-(dihydrolipoyl)lysine <=> CoA + [Dihydrolipoyllysine-residue succinyltransferase] S-succinyldihydrolipoyllysine (R02570, EC 2.3.1.61). Catalysed by 2-oxoglutarate dehydrogenase E2 component (dihydrolipoamide succinyltransferase): BV902_06700, BV902_24125.
  (R)-Lipoate => Lipoyl-AMP. ATP + (R)-Lipoate <=> Diphosphate + Lipoyl-AMP (R07770, EC 6.3.1.20). Catalysed by lipoate---protein ligase: BV902_10025.
  Octanoic acid => [Lipoyl-carrier protein E2]-N6-octanoyl-L-lysine. ATP + Octanoic acid + Lipoyl-carrier protein E2 <=> [Lipoyl-carrier protein E2]-N6-octanoyl-L-lysine + AMP + Diphosphate (R12429, EC 6.3.1.20). Catalysed by lipoate---protein ligase: BV902_10025.
  (R)-Lipoate => Lipoylprotein. ATP + (R)-Lipoate + Glycine cleavage system H <=> Lipoylprotein + AMP + Diphosphate (R12433, EC 6.3.1.20). Catalysed by lipoate---protein ligase: BV902_10025.
  Dihydrolipoate => Dihydrolipoyl-AMP. ATP + Dihydrolipoate <=> Dihydrolipoyl-AMP + Diphosphate (R12434). Catalysed by lipoate---protein ligase: BV902_10025.
  (R)-Lipoate => Enzyme N6-(lipoyl)lysine. ATP + (R)-Lipoate + Lipoyl-carrier protein E2 <=> Enzyme N6-(lipoyl)lysine + AMP + Diphosphate (R12449, EC 6.3.1.20). Catalysed by lipoate---protein ligase: BV902_10025.

Modules complete in this genome
  Glycine cleavage system (M00621)
  Lipoic acid biosynthesis, plants and bacteria, octanoyl-ACP => dihydrolipoyl-E2/H (M00881)
